MegaModel for ASV00027 from 2 GCFs (ModelSEED/ProjectNotebooks): Nucleotide Salvage Pathway
Organism: an organism or community that the file does not name
46 reactions and 23 genes.
The model file names no subsystems; reactions are grouped by the subsystem or pathway that their identifiers have in BiGG, VMH, KEGG or MetaCyc, so a group may be only a fragment of its pathway.

1. Adenylate Kinase, EC 2.7.4.3
   AMP + ATP ⇌ 2 ADP  (cytosol)
   Genes: 762966.3.2087_17.peg

2. Adentylate Kinase (GTP), EC 2.7.4.10, 2.7.4.4
   GTP + AMP ⇌ GDP + ADP  (cytosol)
   Genes: 762966.3.2087_17.peg

3. ADPribose Diphosphatase, EC 3.6.1.13
   ADPribose + H2O → alpha-D-Ribose 5-phosphate + AMP + 2 H+  (cytosol)
   Genes: g.3277.peg.1384

4. Adenine Phosphoribosyltransferase, EC 2.4.2.7, 2.4.2.8
   5-Phospho-alpha-D-ribose 1-diphosphate + Adenine → AMP + Diphosphate  (cytosol)
   Genes: g.3277.peg.1281

5. Ap4A hydrolase, EC 3.6.1.41
   P(1),P(4)-bis(5-adenosyl) tetraphosphate(4-) + H2O → 2 ADP + 2 H+  (cytosol)
   Genes: g.3277.peg.1228

6. Cytosine Deaminase, EC 3.5.4.1
   cytosine + H2O + H+ → uracil + Ammonium  (cytosol)
   Genes: g.3277.peg.1116

7. uracil phosphoribosyltransferase, EC 2.4.2.9
   5-Phospho-alpha-D-ribose 1-diphosphate + uracil → Diphosphate + UMP  (cytosol)
   Genes: g.3277.peg.2447 and unknown gene

8. 5-Nucleotidase (UMP), EC 3.1.3.5
   UMP + H2O → Uridine + phosphate  (cytosol)
   Genes: g.3277.peg.157

9. UMP Kinase, EC 2.7.4.14, 2.7.4.22, 2.7.4.4
   ATP + UMP ⇌ ADP + UDP  (cytosol)
   Genes: 762966.3.peg.70

10. Cytidylate Kinase (CMP), EC 2.7.4.14, 2.7.4.25
   ATP + CMP ⇌ ADP + CDP  (cytosol)
   Genes: g.3277.peg.1351

11. Nucleoside-Diphosphate Kinase (ATP:CDP), EC 2.7.4.6
   ATP + CDP ⇌ ADP + CTP  (cytosol)
   Genes: g.3277.peg.2197

12. ribonucleoside-triphosphate reductase (CTP), EC 1.17.4.2
   CTP + Reduced thioredoxin → dCTP + H2O + Oxidized thioredoxin  (cytosol)
   Genes: g.3277.peg.688

13. Nucleoside-Diphosphate Kinase (ATP:dCDP), EC 2.7.4.6
   ATP + dCDP ⇌ ADP + dCTP  (cytosol)
   Genes: g.3277.peg.2197

14. Ribonucleoside-Diphosphate Reductase (CDP), EC 1.17.4.1
   CDP + Reduced thioredoxin → dCDP + H2O + Oxidized thioredoxin  (cytosol)
   Genes: g.3277.peg.281 or g.3277.peg.631

15. Cytidylate Kinase (dCMP), EC 2.7.4.13, 2.7.4.14, 2.7.4.25
   dCMP + ATP ⇌ ADP + dCDP  (cytosol)
   Genes: g.3277.peg.1351

16. Deoxyguanylate Kinase (dGMP:ATP), EC 2.7.4.12, 2.7.4.13, 2.7.4.8
   dGMP + ATP ⇌ ADP + dGDP  (cytosol)
   Genes: g.3277.peg.1572 or g.3277.peg.1572

17. Nucleoside-Diphosphate Kinase (ATP:dGDP), EC 2.7.4.6
   ATP + dGDP ⇌ ADP + dGTP  (cytosol)
   Genes: g.3277.peg.2197

18. Guanine Phosphoribosyltransferase, EC 2.4.2.22, 2.4.2.7, 2.4.2.8
   Guanine + 5-Phospho-alpha-D-ribose 1-diphosphate → GMP + Diphosphate  (cytosol)
   Genes: g.3277.peg.2436

19. Guanylate Kinase (GMP:ATP), EC 2.7.4.8
   GMP + ATP ⇌ ADP + GDP  (cytosol)
   Genes: g.3277.peg.1572 or g.3277.peg.1572

20. 5-Nucleotidase (GMP), EC 3.1.3.5
   GMP + H2O → Guanosine + phosphate  (cytosol)
   Genes: g.3277.peg.157

21. Nucleoside-Diphosphate Kinase (ATP:GDP), EC 2.7.4.6
   ATP + GDP ⇌ ADP + GTP  (cytosol)
   Genes: g.3277.peg.2197

22. Nucleoside-Diphosphate Kinase (ATP:UDP), EC 2.7.4.6
   ATP + UDP ⇌ ADP + UTP  (cytosol)
   Genes: 762966.3.894_16.peg

23. ribonucleoside-triphosphate reductase (UTP), EC 1.17.4.2
   Reduced thioredoxin + UTP → dUTP + H2O + Oxidized thioredoxin  (cytosol)
   Genes: g.3277.peg.688

24. DUTP Diphosphatase, EC 3.6.1.-, 3.6.1.23, 3.6.1.9
   dUTP + H2O → dUMP + H+ + Diphosphate  (cytosol)
   Genes: g.3277.peg.1076 or g.3277.peg.158

25. 5-Nucleotidase (dUMP), EC 3.1.3.5, 3.1.3.89
   dUMP + H2O → Deoxyuridine + phosphate  (cytosol)
   Genes: g.3277.peg.157 or g.3277.peg.2264

26. Thymidylate Synthase, EC 2.1.1.45
   dUMP + 5,10-Methylenetetrahydrofolate → 7,8-Dihydrofolate + dTMP  (cytosol)
   Genes: 762966.3.503_20.peg

27. DTMP Kinase, EC 2.7.4.12, 2.7.4.13, 2.7.4.9
   dTMP + ATP → ADP + dTDP  (cytosol)
   Genes: g.3277.peg.484

28. Nucleoside-Diphosphate Kinase (ATP:dTDP), EC 2.7.4.6
   ATP + dTDP ⇌ ADP + dTTP  (cytosol)
   Genes: g.3277.peg.2197

29. 5-Nucleotidase (dTMP), EC 3.1.3.35, 3.1.3.5, 3.1.3.89
   dTMP + H2O → Thymidine + phosphate  (cytosol)
   Genes: g.3277.peg.157

30. Nucleoside-Diphosphate Kinase (ATP:dUDP), EC 2.7.4.6
   ATP + dUDP ⇌ ADP + dUTP  (cytosol)
   Genes: g.3277.peg.2197

31. Nicotinate-Nucleotide Adenylyltransferase, EC 2.7.7.1, 2.7.7.18
   ATP + H+ + Nicotinate D-ribonucleotide → Deamino-NAD+ + Diphosphate  (cytosol)
   Genes: 762966.3.571.peg

32. 5-Nucleotidase (XMP), EC 3.1.3.5
   H2O + Xanthosine 5-phosphate → xanthosine + phosphate  (cytosol)
   Genes: g.3277.peg.157

33. 5-Nucleotidase (IMP), EC 3.1.3.5, 3.1.3.99
   H2O + IMP → Inosine + phosphate  (cytosol)
   Genes: g.3277.peg.157

34. 5-Nucleotidase (dCMP), EC 3.1.3.5, 3.1.3.89
   dCMP + H2O → Deoxycytidine + phosphate  (cytosol)
   Genes: g.3277.peg.157

35. 5-Nucleotidase (CMP), EC 3.1.3.5, 3.1.3.91
   CMP + H2O → Cytidine + phosphate  (cytosol)
   Genes: g.3277.peg.157

36. 5-Nucleotidase (dAMP), EC 3.1.3.5, 3.1.3.89
   dAMP(2-) + H2O → 2-deoxyadenosine + phosphate  (cytosol)
   Genes: g.3277.peg.157

37. Deoxyadenosine Deaminase, EC 3.5.4.4
   2-deoxyadenosine + H2O + H+ → Deoxyinosine + Ammonium  (cytosol)
   Genes: g.3277.peg.576

38. 5-Nucleotidase (AMP), EC 3.1.3.5
   AMP + H2O → Adenosine + phosphate  (cytosol)
   Genes: g.3277.peg.157

39. Adenosine Deaminase, EC 3.5.4.4
   Adenosine + H2O + H+ → Inosine + Ammonium  (cytosol)
   Genes: g.3277.peg.576

40. 5-Nucleotidase (dGMP), EC 3.1.3.5, 3.1.3.89
   dGMP + H2O → Deoxyguanosine + phosphate  (cytosol)
   Genes: g.3277.peg.157

41. Ribonucleoside-Diphosphate Reductase (ADP), EC 1.17.4.1
   ADP + Reduced thioredoxin → dADP + H2O + Oxidized thioredoxin  (cytosol)
   Genes: g.3277.peg.281 or g.3277.peg.631

42. Nucleoside-Diphosphate Kinase (ATP:dADP), EC 2.7.4.6
   ATP + dADP ⇌ ADP + dATP  (cytosol)
   Genes: g.3277.peg.2197

43. Ribonucleoside-Diphosphate Reductase (GDP), EC 1.17.4.1
   GDP + Reduced thioredoxin → dGDP + H2O + Oxidized thioredoxin  (cytosol)
   Genes: g.3277.peg.281 or g.3277.peg.631

44. Ribonucleoside-Diphosphate Reductase (UDP), EC 1.17.4.1
   Reduced thioredoxin + UDP → dUDP + H2O + Oxidized thioredoxin  (cytosol)
   Genes: g.3277.peg.281 or g.3277.peg.631

45. ribonucleoside-triphosphate reductase (ATP), EC 1.17.4.2
   ATP + Reduced thioredoxin → dATP + H2O + Oxidized thioredoxin  (cytosol)
   Genes: g.3277.peg.688

46. ribonucleoside-triphosphate reductase (GTP), EC 1.17.4.2
   GTP + Reduced thioredoxin → dGTP + H2O + Oxidized thioredoxin  (cytosol)
   Genes: g.3277.peg.688

Genes: g.3277.peg.576, 762966.3.2087_17.peg, g.3277.peg.1384, g.3277.peg.1281, g.3277.peg.1228, g.3277.peg.1116, g.3277.peg.1351, g.3277.peg.1572, g.3277.peg.484, g.3277.peg.1076, g.3277.peg.158, g.3277.peg.2436, g.3277.peg.2197, 762966.3.894_16.peg, 762966.3.571.peg, g.3277.peg.157, g.3277.peg.2264, g.3277.peg.281, g.3277.peg.631, g.3277.peg.688, 762966.3.503_20.peg, 762966.3.peg.70, g.3277.peg.2447